Pathway: Carbon metabolism - Photorhabdus luminescens
KEGG pathway plui01200
Organism: Photorhabdus luminescens (Prokaryotes > Bacteria > Enterobacteria > Photorhabdus)
Derived from the reference map by orthology, which does not show that the pathway is active here.
Class: Pathway map

Pentose phosphate pathway (Pentose phosphate cycle) (module M00004, complete in this genome)
1) beta-D-Glucose 6-phosphate => D-Glucono-1,5-lactone 6-phosphate. beta-D-Glucose 6-phosphate + NADP+ <=> D-Glucono-1,5-lactone 6-phosphate + NADPH + H+ (R02736, EC 1.1.1.363, 1.1.1.49). Catalysed by glucose-6-phosphate 1-dehydrogenase: zwf (CE143_10930). Alternatively: beta-D-Glucose 6-phosphate + NAD+ <=> D-Glucono-1,5-lactone 6-phosphate + NADH + H+ (R10907, EC 1.1.1.363). Catalysed by glucose-6-phosphate 1-dehydrogenase: zwf.
2) D-Glucono-1,5-lactone 6-phosphate => 6-Phospho-D-gluconate. D-Glucono-1,5-lactone 6-phosphate + H2O <=> 6-Phospho-D-gluconate (R02035, EC 3.1.1.31). Catalysed by 6-phosphogluconolactonase: CE143_07650.
3) 6-Phospho-D-gluconate => D-Ribulose 5-phosphate. 6-Phospho-D-gluconate + NADP+ <=> D-Ribulose 5-phosphate + CO2 + NADPH + H+ (R01528, EC 1.1.1.44). Catalysed by 6-phosphogluconate dehydrogenase: CE143_08015. Alternatively: 6-Phospho-D-gluconate + NAD+ <=> D-Ribulose 5-phosphate + CO2 + NADH + H+ (R10221, EC 1.1.1.343). Catalysed by 6-phosphogluconate dehydrogenase: CE143_08015.
4) D-Ribulose 5-phosphate <=> D-Xylulose 5-phosphate (R01529, EC 5.1.3.1). Catalysed by ribulose-phosphate 3-epimerase: CE143_00400.
5) From the product of step 3: D-Ribulose 5-phosphate <=> D-Ribose 5-phosphate. D-Ribose 5-phosphate <=> D-Ribulose 5-phosphate (R01056, EC 5.3.1.6). Catalysed by ribose 5-phosphate isomerase A: CE143_18230.
6) D-Ribose 5-phosphate + D-Xylulose 5-phosphate <=> Sedoheptulose 7-phosphate + D-Glyceraldehyde 3-phosphate. Sedoheptulose 7-phosphate + D-Glyceraldehyde 3-phosphate <=> D-Ribose 5-phosphate + D-Xylulose 5-phosphate (R01641, EC 2.2.1.1). Catalysed by transketolase: tkt (CE143_05030).
7) Sedoheptulose 7-phosphate + D-Glyceraldehyde 3-phosphate <=> D-Erythrose 4-phosphate + D-Fructose 6-phosphate (R08575, EC 2.2.1.2). Catalysed by transaldolase: tal (CE143_03305).
8) D-Erythrose 4-phosphate + D-Xylulose 5-phosphate <=> D-Fructose 6-phosphate + D-Glyceraldehyde 3-phosphate. D-Fructose 6-phosphate + D-Glyceraldehyde 3-phosphate <=> D-Erythrose 4-phosphate + D-Xylulose 5-phosphate (R01067, EC 2.2.1.1). Catalysed by transketolase: tkt.
9) D-Fructose 6-phosphate <=> alpha-D-Glucose 6-phosphate. alpha-D-Glucose 6-phosphate <=> D-Fructose 6-phosphate (R13199, EC 5.3.1.9). Catalysed by glucose-6-phosphate isomerase: CE143_02475.
10) alpha-D-Glucose 6-phosphate <=> beta-D-Glucose 6-phosphate (R02739, EC 5.3.1.9). Catalysed by glucose-6-phosphate isomerase: CE143_02475.

Glycolysis (Embden-Meyerhof pathway), glucose => pyruvate (module M00001, complete in this genome)
1) alpha-D-Glucose => alpha-D-Glucose 6-phosphate. ATP + alpha-D-Glucose <=> ADP + alpha-D-Glucose 6-phosphate (R01786, EC 2.7.1.2). Catalysed by glucokinase: CE143_07135.
2) alpha-D-Glucose 6-phosphate <=> D-Fructose 6-phosphate. Reaction R13199 (CE143_02475), as in step 9 of module M00004.
3) D-Fructose 6-phosphate => D-Fructose 1,6-bisphosphate. ATP + D-Fructose 6-phosphate <=> ADP + D-Fructose 1,6-bisphosphate (R00756, EC 2.7.1.11). Catalysed by 6-phosphofructokinase 1: pfkA (CE143_24255).
4) D-Fructose 1,6-bisphosphate <=> Glycerone phosphate + D-Glyceraldehyde 3-phosphate (R01068, EC 4.1.2.13). Catalysed by fructose-bisphosphate aldolase, class II: CE143_05055; fructose-bisphosphate aldolase, class I: CE143_14175; fructose-bisphosphate aldolase / 2-amino-3,7-dideoxy-D-threo-hept-6-ulosonate synthase: CE143_03080.
5) Glycerone phosphate <=> D-Glyceraldehyde 3-phosphate. D-Glyceraldehyde 3-phosphate <=> Glycerone phosphate (R01015, EC 5.3.1.1). Catalysed by triosephosphate isomerase (TIM): CE143_24245.
6) D-Glyceraldehyde 3-phosphate <=> 3-Phospho-D-glyceroyl phosphate. D-Glyceraldehyde 3-phosphate + Orthophosphate + NAD+ <=> 3-Phospho-D-glyceroyl phosphate + NADH + H+ (R01061, EC 1.2.1.12). Catalysed by glyceraldehyde 3-phosphate dehydrogenase (phosphorylating): gap (CE143_12980).
7) 3-Phospho-D-glyceroyl phosphate <=> 3-Phospho-D-glycerate. ATP + 3-Phospho-D-glycerate <=> ADP + 3-Phospho-D-glyceroyl phosphate (R01512, EC 2.7.2.3). Catalysed by phosphoglycerate kinase: pgk (CE143_05050).
8) 3-Phospho-D-glycerate <=> 2-Phospho-D-glycerate. 2-Phospho-D-glycerate <=> 3-Phospho-D-glycerate (R01518, EC 5.4.2.11). Catalysed by 2,3-bisphosphoglycerate-dependent phosphoglycerate mutase: gpmA (CE143_07580); 2,3-bisphosphoglycerate-dependent phosphoglycerate mutase: CE143_03255.
9) 2-Phospho-D-glycerate <=> Phosphoenolpyruvate. 2-Phospho-D-glycerate <=> Phosphoenolpyruvate + H2O (R00658, EC 4.2.1.11). Catalysed by enolase 1/2/3: CE143_04895.
10) Phosphoenolpyruvate => Pyruvate. ATP + Pyruvate <=> ADP + Phosphoenolpyruvate (R00200, EC 2.7.1.40). Catalysed by pyruvate kinase: pyk (CE143_10910), CE143_13270.

Citrate cycle (TCA cycle, Krebs cycle) (module M00009, complete in this genome)
1) Acetyl-CoA + Oxaloacetate <=> Citrate. Citrate + CoA <=> Acetyl-CoA + H2O + Oxaloacetate (R00351, EC 2.3.3.1, 2.3.3.5). Catalysed by citrate synthase: CE143_07235, CE143_16165; 2-methylcitrate synthase: CE143_17895.
2) Citrate => Isocitrate. Citrate <=> cis-Aconitate + H2O (R01325, EC 4.2.1.3). Catalysed by aconitate hydratase: acnA (CE143_12390); aconitate hydratase 2 / 2-methylisocitrate dehydratase: acnB (CE143_18275). Then: Isocitrate <=> cis-Aconitate + H2O (R01900, EC 4.2.1.3). Catalysed by aconitate hydratase: acnA; aconitate hydratase 2 / 2-methylisocitrate dehydratase: acnB. Alternatively: Citrate <=> Isocitrate (R01324, EC 4.2.1.3). Catalysed by aconitate hydratase: acnA; aconitate hydratase 2 / 2-methylisocitrate dehydratase: acnB.
3) Isocitrate => 2-Oxoglutarate. Isocitrate + NADP+ <=> Oxalosuccinate + NADPH + H+ (R01899, EC 1.1.1.42). Catalysed by isocitrate dehydrogenase: CE143_14275. Then: Oxalosuccinate <=> 2-Oxoglutarate + CO2 (R00268, EC 1.1.1.42). Catalysed by isocitrate dehydrogenase: CE143_14275. Alternatively: Isocitrate + NADP+ <=> 2-Oxoglutarate + CO2 + NADPH + H+ (R00267, EC 1.1.1.42). Catalysed by isocitrate dehydrogenase: CE143_14275.
4) 2-Oxoglutarate + Enzyme N6-(lipoyl)lysine => [Dihydrolipoyllysine-residue succinyltransferase] S-succinyldihydrolipoyllysine. 2-Oxoglutarate + Thiamin diphosphate <=> 3-Carboxy-1-hydroxypropyl-ThPP + CO2 (R00621, EC 1.2.4.2). Catalysed by 2-oxoglutarate dehydrogenase E1 component: sucA (CE143_07260). Then: 3-Carboxy-1-hydroxypropyl-ThPP + Enzyme N6-(lipoyl)lysine <=> [Dihydrolipoyllysine-residue succinyltransferase] S-succinyldihydrolipoyllysine + Thiamin diphosphate (R03316, EC 1.2.4.2). Catalysed by 2-oxoglutarate dehydrogenase E1 component: sucA. Alternatively: 2-Oxoglutarate + Enzyme N6-(lipoyl)lysine <=> [Dihydrolipoyllysine-residue succinyltransferase] S-succinyldihydrolipoyllysine + CO2 (R01700, EC 1.2.4.2). Catalysed by 2-oxoglutarate dehydrogenase E1 component: sucA.
5) [Dihydrolipoyllysine-residue succinyltransferase] S-succinyldihydrolipoyllysine => Succinyl-CoA + Enzyme N6-(dihydrolipoyl)lysine. Succinyl-CoA + Enzyme N6-(dihydrolipoyl)lysine <=> CoA + [Dihydrolipoyllysine-residue succinyltransferase] S-succinyldihydrolipoyllysine (R02570, EC 2.3.1.61). Catalysed by 2-oxoglutarate dehydrogenase E2 component (dihydrolipoamide succinyltransferase): CE143_07265.
6) Enzyme N6-(dihydrolipoyl)lysine => Enzyme N6-(lipoyl)lysine. Enzyme N6-(dihydrolipoyl)lysine + NAD+ <=> Enzyme N6-(lipoyl)lysine + NADH + H+ (R07618, EC 1.8.1.4). Catalysed by dihydrolipoyl dehydrogenase: lpdA (CE143_18280).
7) Succinyl-CoA <=> Succinate. ATP + Succinate + CoA <=> ADP + Orthophosphate + Succinyl-CoA (R00405, EC 6.2.1.5). Catalysed by succinyl-CoA synthetase alpha subunit: CE143_07275; succinyl-CoA synthetase beta subunit: CE143_07270.
8) Succinate <=> Fumarate. Quinone + Succinate <=> Hydroquinone + Fumarate (R02164, EC 1.3.5.1). Catalysed by succinate dehydrogenase flavoprotein subunit: CE143_07250; succinate dehydrogenase iron-sulfur subunit: sdhB (CE143_07255); succinate dehydrogenase cytochrome b subunit: CE143_07240; succinate dehydrogenase membrane anchor subunit: sdhD (CE143_07245); succinate dehydrogenase flavoprotein subunit: CE143_21010; succinate dehydrogenase iron-sulfur subunit: CE143_21015; succinate dehydrogenase subunit C: CE143_21020; succinate dehydrogenase subunit D: CE143_21025.
9) Fumarate <=> (S)-Malate. (S)-Malate <=> Fumarate + H2O (R01082, EC 4.2.1.2). Catalysed by fumarate hydratase, class II: fumC (CE143_12135).
10) (S)-Malate <=> Oxaloacetate. (S)-Malate + NAD+ <=> Oxaloacetate + NADH + H+ (R00342, EC 1.1.1.37). Catalysed by malate dehydrogenase: CE143_22940.

Methylcitrate cycle (module M00982, complete in this genome)
1) Oxaloacetate + Propanoyl-CoA <=> 2-Methylcitrate. 2-Methylcitrate + CoA <=> Propanoyl-CoA + Oxaloacetate + H2O (R00931, EC 2.3.3.5). Catalysed by 2-methylcitrate synthase: CE143_17895.
2) 2-Methylcitrate => 2-Methyl-trans-aconitate. Reaction R11263. No gene is listed for this step.
3) 2-Methyl-trans-aconitate => (Z)-But-2-ene-1,2,3-tricarboxylate. Reaction R11264. No gene is listed for this step.
- Alternative to steps 2-3: 2-Methylcitrate => (Z)-But-2-ene-1,2,3-tricarboxylate. 2-Methylcitrate <=> (Z)-But-2-ene-1,2,3-tricarboxylate + H2O (R04424, EC 4.2.1.79). Catalysed by 2-methylcitrate dehydratase: CE143_17890.
4) (Z)-But-2-ene-1,2,3-tricarboxylate <=> (2S,3R)-3-Hydroxybutane-1,2,3-tricarboxylate. (2S,3R)-3-Hydroxybutane-1,2,3-tricarboxylate <=> (Z)-But-2-ene-1,2,3-tricarboxylate + H2O (R04425, EC 4.2.1.99). Catalysed by aconitate hydratase 2 / 2-methylisocitrate dehydratase: acnB; aconitate hydratase A / 2-methylisocitrate dehydratase: acnA.
5) (2S,3R)-3-Hydroxybutane-1,2,3-tricarboxylate <=> Succinate. (2S,3R)-3-Hydroxybutane-1,2,3-tricarboxylate <=> Pyruvate + Succinate (R00409, EC 4.1.3.30). Catalysed by isocitrate/methylisocitrate lyase: CE143_02395; methylisocitrate lyase: CE143_17900.
6) Succinate <=> Fumarate. Reaction R02164 (CE143_07250, sdhB, CE143_07240, sdhD, CE143_21010, CE143_21015, CE143_21020, CE143_21025), as in step 8 of module M00009.
7) Fumarate <=> (S)-Malate. Reaction R01082 (fumC), as in step 9 of module M00009.
8) (S)-Malate <=> Oxaloacetate. Reaction R00342 (CE143_22940), as in step 10 of module M00009.

Glyoxylate cycle (module M00012, complete in this genome)
1) Acetyl-CoA + Oxaloacetate <=> Citrate. Reaction R00351 (CE143_07235, CE143_16165, CE143_17895), as in step 1 of module M00009.
2) Citrate => cis-Aconitate. Reaction R01325 (acnA, acnB), as in step 2 of module M00009.
3) cis-Aconitate => Isocitrate. Reaction R01900 (acnA, acnB), as in step 2 of module M00009.
4) Isocitrate => Glyoxylate. Isocitrate <=> Succinate + Glyoxylate (R00479, EC 4.1.3.1). Catalysed by isocitrate/methylisocitrate lyase: CE143_02395.
5) Acetyl-CoA + Glyoxylate <=> (S)-Malate. (S)-Malate + CoA <=> Acetyl-CoA + H2O + Glyoxylate (R00472, EC 2.3.3.9). Catalysed by malate synthase: CE143_02390.
6) (S)-Malate <=> Oxaloacetate. Reaction R00342 (CE143_22940), as in step 10 of module M00009.

Glycine cleavage system (module M00621, complete in this genome)
1) Glycine + Lipoylprotein <=> [Protein]-S8-aminomethyldihydrolipoyllysine + CO2 (R03425, EC 1.4.4.2). Catalysed by glycine cleavage system P protein (glycine dehydrogenase): CE143_18175.
2) [Protein]-S8-aminomethyldihydrolipoyllysine + Tetrahydrofolate <=> Dihydrolipoylprotein + 5,10-Methylenetetrahydrofolate + Ammonia (R04125, EC 2.1.2.10). Catalysed by glycine cleavage system T protein (aminomethyltransferase): gcvT (CE143_18185).
3) Dihydrolipoylprotein => Lipoylprotein. Dihydrolipoylprotein + NAD+ <=> Lipoylprotein + NADH + H+ (R03815, EC 1.8.1.4). Catalysed by dihydrolipoyl dehydrogenase: lpdA.
4) From the substrate of step 2: Glycine + Tetrahydrofolate => Ammonia + 5,10-Methylenetetrahydrofolate. Glycine + Tetrahydrofolate + NAD+ <=> 5,10-Methylenetetrahydrofolate + Ammonia + CO2 + NADH + H+ (R01221, EC 1.4.1.27). Catalysed by glycine cleavage system P protein (glycine dehydrogenase): CE143_18175; dihydrolipoyl dehydrogenase: lpdA; glycine cleavage system T protein (aminomethyltransferase): gcvT; glycine cleavage system H protein: gcvH (CE143_18180).

Serine biosynthesis, glycerate-3P => serine (module M00020, complete in this genome)
1) 3-Phospho-D-glycerate => 3-Phosphonooxypyruvate. 3-Phospho-D-glycerate + NAD+ <=> 3-Phosphonooxypyruvate + NADH + H+ (R01513, EC 1.1.1.95). Catalysed by D-3-phosphoglycerate dehydrogenase / 2-oxoglutarate reductase: CE143_18225.
2) 3-Phosphonooxypyruvate => O-Phospho-L-serine. O-Phospho-L-serine + 2-Oxoglutarate <=> 3-Phosphonooxypyruvate + L-Glutamate (R04173, EC 2.6.1.52). Catalysed by phosphoserine aminotransferase: CE143_08345.
3) O-Phospho-L-serine => L-Serine. O-Phospho-L-serine + H2O <=> L-Serine + Orthophosphate (R00582, EC 3.1.3.3). Catalysed by phosphoserine phosphatase: serB (CE143_03215), CE143_16510.

Cysteine biosynthesis, serine => cysteine (module M00021, complete in this genome)
1) L-Serine => O-Acetyl-L-serine. L-Serine + Acetyl-CoA <=> O-Acetyl-L-serine + CoA (R00586, EC 2.3.1.30). Catalysed by serine O-acetyltransferase: CE143_24775.
2) O-Acetyl-L-serine + Hydrogen sulfide => L-Cysteine. O-Acetyl-L-serine + Hydrogen sulfide <=> L-Cysteine + Acetate (R00897, EC 2.5.1.47). Catalysed by cysteine synthase: cysK (CE143_07010), CE143_19265.

Phosphate acetyltransferase-acetate kinase pathway, acetyl-CoA => acetate (module M00579, complete in this genome)
1) Acetyl-CoA <=> Acetyl phosphate. Acetyl-CoA + Orthophosphate <=> CoA + Acetyl phosphate (R00230, EC 2.3.1.8). Catalysed by phosphate acetyltransferase: CE143_15870.
2) Acetyl phosphate <=> Acetate. ATP + Acetate <=> ADP + Acetyl phosphate (R00315, EC 2.7.2.1). Catalysed by acetate kinase: CE143_15865.

Reductive pentose phosphate cycle (Calvin cycle) (module M00165, partly present)
1) CO2 + D-Ribulose 1,5-bisphosphate => 3-Phospho-D-glycerate. Reaction R00024. No gene is listed for this step.
2) 3-Phospho-D-glycerate <=> 3-Phospho-D-glyceroyl phosphate. Reaction R01512 (pgk), as in step 7 of module M00001.
3) 3-Phospho-D-glyceroyl phosphate <=> D-Glyceraldehyde 3-phosphate. Reaction R01061 (gap), as in step 6 of module M00001.
4) D-Glyceraldehyde 3-phosphate <=> Glycerone phosphate. Reaction R01015 (CE143_24245), as in step 5 of module M00001.
5) D-Glyceraldehyde 3-phosphate + Glycerone phosphate <=> D-Fructose 1,6-bisphosphate. Reaction R01068 (CE143_05055, CE143_14175, CE143_03080), as in step 4 of module M00001.
6) D-Fructose 1,6-bisphosphate => D-Fructose 6-phosphate. D-Fructose 1,6-bisphosphate + H2O <=> D-Fructose 6-phosphate + Orthophosphate (R00762, EC 3.1.3.11). Catalysed by fructose-1,6-bisphosphatase I: CE143_22955.
7) D-Fructose 6-phosphate + D-Glyceraldehyde 3-phosphate <=> D-Erythrose 4-phosphate + D-Xylulose 5-phosphate. Reaction R01067 (tkt), as in step 8 of module M00004.
8) D-Erythrose 4-phosphate + Glycerone phosphate => Sedoheptulose 1,7-bisphosphate. Sedoheptulose 1,7-bisphosphate <=> Glycerone phosphate + D-Erythrose 4-phosphate (R01829, EC 4.1.2.13). Catalysed by fructose-bisphosphate aldolase, class II: CE143_05055; fructose-bisphosphate aldolase, class I: CE143_14175.
9) From the product of step 7: D-Erythrose 4-phosphate + D-Fructose 6-phosphate <=> Sedoheptulose 7-phosphate + D-Glyceraldehyde 3-phosphate. Reaction R08575 (tal), as in step 7 of module M00004.
10) From the product of step 8: Sedoheptulose 1,7-bisphosphate => Sedoheptulose 7-phosphate. Reaction R01845. No gene is listed for this step.
11) Sedoheptulose 7-phosphate + D-Glyceraldehyde 3-phosphate <=> D-Ribose 5-phosphate + D-Xylulose 5-phosphate. Reaction R01641 (tkt), as in step 6 of module M00004.
12) D-Ribose 5-phosphate <=> D-Ribulose 5-phosphate. Reaction R01056 (CE143_18230), as in step 5 of module M00004.
13) From the product of step 11: D-Xylulose 5-phosphate <=> D-Ribulose 5-phosphate. Reaction R01529 (CE143_00400), as in step 4 of module M00004.
14) D-Ribulose 5-phosphate => D-Ribulose 1,5-bisphosphate. ATP + D-Ribulose 5-phosphate <=> ADP + D-Ribulose 1,5-bisphosphate (R01523, EC 2.7.1.19). Catalysed by phosphoribulokinase: CE143_01865.

Semi-phosphorylative Entner-Doudoroff pathway, gluconate => glycerate-3P (module M00308, partly present)
1) D-Gluconic acid => 2-Dehydro-3-deoxy-D-gluconate. Reaction R01538. No gene is listed for this step.
2) 2-Dehydro-3-deoxy-D-gluconate => 2-Dehydro-3-deoxy-6-phospho-D-gluconate. ATP + 2-Dehydro-3-deoxy-D-gluconate <=> ADP + 2-Dehydro-3-deoxy-6-phospho-D-gluconate (R01541, EC 2.7.1.45). Catalysed by 2-dehydro-3-deoxygluconokinase: CE143_00755.
3) 2-Dehydro-3-deoxy-6-phospho-D-gluconate <=> D-Glyceraldehyde 3-phosphate + Pyruvate (R05605, EC 4.1.2.14). Catalysed by 2-dehydro-3-deoxyphosphogluconate aldolase / (4S)-4-hydroxy-2-oxoglutarate aldolase: CE143_00760.
4) D-Glyceraldehyde 3-phosphate <=> 3-Phospho-D-glyceroyl phosphate. Reaction R01061 (gap), as in step 6 of module M00001.
5) 3-Phospho-D-glyceroyl phosphate <=> 3-Phospho-D-glycerate. Reaction R01512 (pgk), as in step 7 of module M00001.

C4-dicarboxylic acid cycle, phosphoenolpyruvate carboxykinase type (module M00170, partly present)
1) Phosphoenolpyruvate => Oxaloacetate. Orthophosphate + Oxaloacetate <=> H2O + Phosphoenolpyruvate + CO2 (R00345, EC 4.1.1.31). Catalysed by phosphoenolpyruvate carboxylase: CE143_24115.
2) Oxaloacetate <=> L-Aspartate. Reaction R00355. No gene is listed for this step.
3) L-Aspartate <=> Oxaloacetate. Reaction R00355. No gene is listed for this step.
4) Oxaloacetate => Phosphoenolpyruvate. ATP + Oxaloacetate <=> ADP + Phosphoenolpyruvate + CO2 (R00341, EC 4.1.1.49). Catalysed by phosphoenolpyruvate carboxykinase (ATP): pckA (CE143_00470).

Further reactions
- Acetyl-CoA => Malonyl-CoA. ATP + Acetyl-CoA + HCO3- <=> ADP + Orthophosphate + Malonyl-CoA (R00742, EC 6.4.1.2). Catalysed by acetyl-CoA carboxylase, biotin carboxylase subunit: accC (CE143_20765); acetyl-CoA carboxylase carboxyl transferase subunit alpha: accA (CE143_03860), accA (CE143_16585); acetyl-CoA carboxylase carboxyl transferase subunit beta: accD (CE143_16335); acetyl-CoA carboxylase biotin carboxyl carrier protein: accB (CE143_20760); acetyl-CoA/propionyl-CoA/long-chain acyl-CoA carboxylase, biotin carboxylase, biotin carboxyl carrier protein: CE143_02790.
- 3-Hydroxypropionyl-CoA => Propenoyl-CoA. 3-Hydroxypropionyl-CoA <=> Propenoyl-CoA + H2O (R03045, EC 4.2.1.17). Catalysed by 3-hydroxyacyl-CoA dehydrogenase / enoyl-CoA hydratase / 3-hydroxybutyryl-CoA epimerase: fadJ (CE143_16540); 3-hydroxyacyl-CoA dehydrogenase / enoyl-CoA hydratase / 3-hydroxybutyryl-CoA epimerase / enoyl-CoA isomerase: CE143_22355.
- Propanoyl-CoA => (S)-Methylmalonyl-CoA. ATP + Propanoyl-CoA + HCO3- <=> ADP + Orthophosphate + (S)-Methylmalonyl-CoA (R01859, EC 6.4.1.3). Catalysed by acetyl-CoA/propionyl-CoA/long-chain acyl-CoA carboxylase, biotin carboxylase, biotin carboxyl carrier protein: CE143_02790.
- Crotonoyl-CoA <=> (S)-3-Hydroxybutanoyl-CoA. (S)-3-Hydroxybutanoyl-CoA <=> Crotonoyl-CoA + H2O (R03026, EC 4.2.1.17). Catalysed by 3-hydroxyacyl-CoA dehydrogenase / enoyl-CoA hydratase / 3-hydroxybutyryl-CoA epimerase: fadJ; 3-hydroxyacyl-CoA dehydrogenase / enoyl-CoA hydratase / 3-hydroxybutyryl-CoA epimerase / enoyl-CoA isomerase: CE143_22355.
- (S)-3-Hydroxybutanoyl-CoA <=> Acetoacetyl-CoA. (S)-3-Hydroxybutanoyl-CoA + NAD+ <=> Acetoacetyl-CoA + NADH + H+ (R01975, EC 1.1.1.35). Catalysed by 3-hydroxyacyl-CoA dehydrogenase / enoyl-CoA hydratase / 3-hydroxybutyryl-CoA epimerase: fadJ; 3-hydroxyacyl-CoA dehydrogenase / enoyl-CoA hydratase / 3-hydroxybutyryl-CoA epimerase / enoyl-CoA isomerase: CE143_22355.
- Pyruvate => Phosphoenolpyruvate. ATP + Pyruvate + H2O <=> AMP + Phosphoenolpyruvate + Orthophosphate (R00199, EC 2.7.9.2). Catalysed by pyruvate, water dikinase: CE143_13360.
- Hydrogen peroxide => Oxygen. 2 Hydrogen peroxide <=> Oxygen + 2 H2O (R00009, EC 1.11.1.6). Catalysed by catalase: CE143_15710.
- Glycine => L-Serine. 5,10-Methylenetetrahydrofolate + Glycine + H2O <=> Tetrahydrofolate + L-Serine (R00945, EC 2.1.2.1). Catalysed by glycine hydroxymethyltransferase: CE143_16955, glyA (CE143_21355).
- (S)-Malate <=> Pyruvate. (S)-Malate + NAD+ <=> Pyruvate + CO2 + NADH + H+ (R00214, EC 1.1.1.38). Catalysed by malate dehydrogenase (oxaloacetate-decarboxylating): CE143_07960.
- Acetate => Acetyl-CoA. ATP + Acetate + CoA <=> AMP + Diphosphate + Acetyl-CoA (R00235, EC 6.2.1.1). Catalysed by acetyl-CoA synthetase: acs (CE143_00340).
- 10-Formyltetrahydrofolate => 5,10-Methenyltetrahydrofolate. 5,10-Methenyltetrahydrofolate + H2O <=> 10-Formyltetrahydrofolate + H+ (R01655, EC 3.5.4.9). Catalysed by methylenetetrahydrofolate dehydrogenase (NADP+) / methenyltetrahydrofolate cyclohydrolase: CE143_02740.
- 5,10-Methenyltetrahydrofolate => 5,10-Methylenetetrahydrofolate. 5,10-Methylenetetrahydrofolate + NADP+ <=> 5,10-Methenyltetrahydrofolate + NADPH (R01220, EC 1.5.1.5). Catalysed by methylenetetrahydrofolate dehydrogenase (NADP+) / methenyltetrahydrofolate cyclohydrolase: CE143_02740.
- 5,10-Methylenetetrahydrofolate => 5-Methyltetrahydrofolate. 5-Methyltetrahydrofolate + NAD+ <=> 5,10-Methylenetetrahydrofolate + NADH + H+ (R07168, EC 1.5.1.54). Catalysed by methylenetetrahydrofolate reductase (NADH): metF (CE143_24150).
- 3-Oxopropanoate => Acetyl-CoA. 3-Oxopropanoate + CoA + NAD+ <=> Acetyl-CoA + CO2 + NADH + H+ (R00705, EC 1.2.1.18, 1.2.1.27). Catalysed by malonate-semialdehyde dehydrogenase (acetylating) / methylmalonate-semialdehyde dehydrogenase: mmsA (CE143_09330).
- 3-Oxopropanoate => Acetyl-CoA. 3-Oxopropanoate + CoA + NADP+ <=> Acetyl-CoA + CO2 + NADPH + H+ (R00706, EC 1.2.1.18). Catalysed by malonate-semialdehyde dehydrogenase (acetylating) / methylmalonate-semialdehyde dehydrogenase: mmsA.
- (S)-Malate <=> Pyruvate + CO2. (S)-Malate + NADP+ <=> Pyruvate + CO2 + NADPH + H+ (R00216, EC 1.1.1.40). Catalysed by malate dehydrogenase (oxaloacetate-decarboxylating)(NADP+): CE143_13830.
- D-Ribose 5-phosphate <=> 5-Phospho-alpha-D-ribose 1-diphosphate. ATP + D-Ribose 5-phosphate <=> AMP + 5-Phospho-alpha-D-ribose 1-diphosphate (R01049, EC 2.7.6.1). Catalysed by ribose-phosphate pyrophosphokinase: CE143_10535.
- Pyruvate => Acetyl-CoA. Pyruvate + CoA + NAD+ <=> Acetyl-CoA + CO2 + NADH + H+ (R00209, EC 1.2.1.104). Catalysed by pyruvate dehydrogenase E1 component: aceE (CE143_18290); dihydrolipoyl dehydrogenase: lpdA; pyruvate dehydrogenase E2 component (dihydrolipoyllysine-residue acetyltransferase): aceF (CE143_18285).
- (S)-3-Hydroxybutanoyl-CoA <=> Acetoacetyl-CoA. (S)-3-Hydroxybutanoyl-CoA + NADP+ <=> Acetoacetyl-CoA + NADPH + H+ (R01976, EC 1.1.1.157). Catalysed by 3-hydroxybutyryl-CoA dehydrogenase: CE143_21680.
- 2-Oxoglutarate => Succinyl-CoA. 2-Oxoglutarate + CoA + NAD+ <=> Succinyl-CoA + CO2 + NADH + H+ (R08549, EC 1.2.1.105). Catalysed by 2-oxoglutarate dehydrogenase E1 component: sucA; dihydrolipoyl dehydrogenase: lpdA; 2-oxoglutarate dehydrogenase E2 component (dihydrolipoamide succinyltransferase): CE143_07265.
- alpha-D-Glucose 6-phosphate <=> beta-D-Fructose 6-phosphate (R02740, EC 5.3.1.9). Catalysed by glucose-6-phosphate isomerase: CE143_02475.
- L-Serine => Ammonia + Pyruvate. L-Serine <=> Pyruvate + Ammonia (R00220, EC 4.3.1.17, 4.3.1.19). Catalysed by L-serine dehydratase: CE143_13740; threonine dehydratase: ilvA (CE143_23700).
- Formate => CO2. Formate + NAD+ <=> H+ + CO2 + NADH (R00519, EC 1.17.1.9). Catalysed by formate dehydrogenase major subunit: fdnG (CE143_25005); formate dehydrogenase iron-sulfur subunit: fdxH (CE143_04350), fdxH (CE143_25010); formate dehydrogenase subunit gamma: CE143_04345, CE143_25015.
- D-Gluconic acid => 6-Phospho-D-gluconate. ATP + D-Gluconic acid <=> ADP + 6-Phospho-D-gluconate (R01737, EC 2.7.1.12). Catalysed by gluconokinase: CE143_22300.
- Formaldehyde => Formate. S-Formylglutathione + H2O <=> Formate + Glutathione (R00527, EC 3.1.2.12). Catalysed by S-formylglutathione hydrolase: fghA (CE143_02690).
- Formaldehyde => Formate. S-(Hydroxymethyl)glutathione + NAD+ <=> S-Formylglutathione + NADH + H+ (R06983, EC 1.1.1.284). Catalysed by S-(hydroxymethyl)glutathione dehydrogenase / alcohol dehydrogenase: CE143_02695.
- Formamide => Formate + Ammonia. Formamide + H2O <=> Formate + Ammonia (R00524, EC 3.5.1.49). Catalysed by formamidase: amiF (CE143_16615).

Modules complete in this genome
- Serine biosynthesis, glycerate-3P => serine (M00020)
- Cysteine biosynthesis, serine => cysteine (M00021)
- Citrate cycle, first carbon oxidation, oxaloacetate => 2-oxoglutarate (M00010)
- Citrate cycle, second carbon oxidation, 2-oxoglutarate => oxaloacetate (M00011)
- Glyoxylate cycle (M00012)
- Glycolysis, core module involving three-carbon compounds (M00002)
- Pentose phosphate pathway (Pentose phosphate cycle) (M00004)
- PRPP biosynthesis, ribose-5P => PRPP (M00005)
- Pentose phosphate pathway, oxidative phase, glucose-6P => ribulose-5P (M00006)
- Glycolysis (Embden-Meyerhof pathway), glucose => pyruvate (M00001)
- Pentose phosphate pathway, non-oxidative phase, fructose-6P => ribose-5P (M00007)
- Citrate cycle (TCA cycle, Krebs cycle) (M00009)
- Glycine cleavage system (M00621)
- Phosphate acetyltransferase-acetate kinase pathway, acetyl-CoA => acetate (M00579)
- CAM (Crassulacean acid metabolism), dark (M00168)
- Pyruvate oxidation, pyruvate => acetyl-CoA (M00307)
- Methylcitrate cycle (M00982)
